AGORA 1.03 Staphylococcus sciuri subsp. sciuri Z8: Pyruvate metabolism
Organism: Staphylococcus sciuri subsp. sciuri Z8
19 reactions and 26 genes.

1. aldehyde dehydrogenase (aminoacetaldehyde, nad[c])
   Aminoacetaldehyde + H2O + NAD+ <=> Glycine + 2 H+ + NADH  (cytosol)
   Genes: g.244081.CDS.482 or g.244081.CDS.229 or g.244081.CDS.810 or g.244081.CDS.1792 or g.244081.CDS.921

2. Acetyl-CoA:carbon-dioxide ligase (ADP-forming)
   Acetyl-CoA + Carboxybiotin-carboxyl-carrier protein => Holocarboxylase (biotin covalent bound to Lys residue of apoC) + Malonyl-CoA  (cytosol)
   Genes: g.244081.CDS.526 and g.244081.CDS.704

3. 2-Oxogluterate synthase
   CO2 + NADH + Succinyl-CoA => 2-Oxoglutarate + CoA + NAD+  (cytosol)
   Genes: g.244081.CDS.1983 or g.244081.CDS.1585

4. alcohol dehydrogenase (glycerol), EC 1.1.1.21, 1.1.1.72
   D-Glyceraldehyde + H+ + NADH <=> Glycerol + NAD+  (cytosol)
   Genes: g.244081.CDS.942 or g.244081.CDS.2434 or g.244081.CDS.2035 or g.244081.CDS.2083

5. Dihydroxyacetone phosphotransferase, EC 2.7.1.121
   glycerone + Phosphoenolpyruvate => Dihydroxyacetone phosphate + pyruvate  (cytosol)
   Genes: g.244081.CDS.2485 or g.244081.CDS.2485 or g.244081.CDS.2598 or g.244081.CDS.2343

6. D-Lactate Dehydrogenase, EC 1.1.1.28
   (R)-lactate + NAD+ <=> H+ + NADH + pyruvate  (cytosol)
   Genes: g.244081.CDS.121 or g.244081.CDS.121

7. pyruvate oxidase
   H2O + pyruvate + Ubiquinone-8 => acetate + CO2 + Ubiquinol-8  (cytosol)
   Genes: g.244081.CDS.1833

8. acetate kinase, EC 2.7.2.1, 2.7.2.15
   acetate + ATP <=> Acetyl phosphate + ADP  (cytosol)
   Genes: g.244081.CDS.1124

9. acylphosphatase (2), EC 3.6.1.7
   Acetyl phosphate + H2O => acetate + H+ + phosphate  (cytosol)
   Genes: g.244081.CDS.1663

10. phosphotransacetylase, EC 2.3.1.8
   Acetyl-CoA + phosphate <=> Acetyl phosphate + CoA  (cytosol)
   Genes: g.244081.CDS.814

11. pyruvate decarboxylase, EC 4.1.1.1
   H+ + pyruvate => acetaldehyde + CO2  (cytosol)
   Genes: g.244081.CDS.2223 or g.244081.CDS.2223

12. Hydroxyacylglutathione Hydrolase, EC 3.1.2.6
   H2O + (R)-S-lactoylglutathionate(1-) => Reduced glutathione + H+ + (R)-lactate  (cytosol)
   Genes: g.244081.CDS.487

13. D-Lactate dehydrogenase irreversible
   2 Ferricytochrome c + (R)-lactate => 2 Ferrocytochrome C + 2 H+ + pyruvate  (cytosol)
   Genes: g.244081.CDS.121

14. D-lactate dehydrogenase
   (R)-lactate + Ubiquinone-8 => pyruvate + Ubiquinol-8  (cytosol)
   Genes: g.244081.CDS.121

15. S lactate acetaldehyde lyase formate forming, irreversible
   (S)-lactate => acetaldehyde + Formate  (cytosol)
   Genes: g.244081.CDS.2306

16. L-Lactate dehydrogenase, irreversible
   2 Ferricytochrome c + (S)-lactate => 2 Ferrocytochrome C + 2 H+ + pyruvate  (cytosol)
   Genes: g.244081.CDS.1494

17. L-Lactate dehydrogenase (ubiquinone), EC 1.1.2.3
   (S)-lactate + Ubiquinone-8 => pyruvate + Ubiquinol-8  (cytosol)
   Genes: g.244081.CDS.1494

18. L-Lactate dehydrogenase (menaquinone), EC 1.1.2.3
   (S)-lactate + Menaquinone 8 => Menaquinol 8 + pyruvate  (cytosol)
   Genes: g.244081.CDS.1494

19. Malic Enzyme (NADP), EC 1.1.1.40
   (S)-malate(2-) + NADP+ => CO2 + NADPH + pyruvate  (cytosol)
   Genes: g.244081.CDS.78

Genes: g.244081.CDS.482, g.244081.CDS.229, g.244081.CDS.810, g.244081.CDS.1792, g.244081.CDS.921, g.244081.CDS.526, g.244081.CDS.704, g.244081.CDS.1124, g.244081.CDS.1663, g.244081.CDS.1983, g.244081.CDS.1585, g.244081.CDS.942, g.244081.CDS.2434, g.244081.CDS.2035, g.244081.CDS.2083, g.244081.CDS.2485, g.244081.CDS.2598, g.244081.CDS.2343, g.244081.CDS.121, g.244081.CDS.487, g.244081.CDS.2306, g.244081.CDS.1494, g.244081.CDS.78, g.244081.CDS.1833, g.244081.CDS.814, g.244081.CDS.2223